Lysine degradation in Culturomica massiliensis (metagenomic species pangenome msp_0184)
Subsystem of Gut microbiome atlas model msp_0184, a genome-scale metabolic model of Culturomica massiliensis (metagenomic species pangenome msp_0184). It holds 9 reactions.
The model file names no subsystems; reactions are grouped by the subsystem or pathway that their identifiers have in BiGG, VMH, KEGG or MetaCyc, so a group may be only a fragment of its pathway.

1. L-Lysine 2,3-aminomutase (rxn00321), EC 5.4.3.2
   L-Lysine <=> L-beta-Lysine  (cytosol)

2. (3S)-3,6-Diaminohexanoate 5,6-aminomutase (rxn02344), EC 5.4.3.3
   L-beta-Lysine <=> (3S,5S)-3,5-Diaminocaproate  (cytosol)

3. L-Lysine carboxy-lyase (rxn00322), EC 4.1.1.18
   L-Lysine + H+ => CO2 + Cadaverine  (cytosol)

4. L-3-Aminobutyryl-CoA ammonia-lyase (rxn02170), EC 4.3.1.14
   L-3-Aminobutyryl-CoA => NH3 + Crotonyl-CoA  (cytosol)

5. Butanoyl-CoA:(acceptor) 2,3-oxidoreductase (rxn00868), EC 1.3.1.44, 1.3.99.2
   NADH + H+ + Crotonyl-CoA => NAD + Butyryl-CoA  (cytosol)

6. Butanoyl-CoA:acetoacetate CoA-transferase (rxn00994), EC 2.8.3.9
   Butyryl-CoA + Acetoacetate <=> Butyrate + Acetoacetyl-CoA  (cytosol)

7. 4-Trimethylammoniobutanal:NAD+ 1-oxidoreductase (rxn02350), EC 1.2.1.3, 1.2.1.47
   H2O + NAD + 4-Trimethylammoniobutanal => NADH + 2 H+ + gamma-butyrobetaine  (cytosol)

8. 5,10-Methylenetetrahydrofolate:glycine hydroxymethyltransferase (rxn02351), EC 2.1.2.1, 4.1.2.-
   Glycine + 4-Trimethylammoniobutanal <=> 3-Hydroxy-N6,N6,N6-trimethyl-L-lysine  (cytosol)

9. L-erythro-3,5-diaminohexanoate:NAD+ oxidoreductase (deaminating) (rxn02403), EC 1.4.1.11
   NADH + NH3 + H+ + (S)-5-Amino-3-oxohexanoate => H2O + NAD + (3S,5S)-3,5-Diaminocaproate  (cytosol)